Pathway: Fatty acid metabolism - Wolbachia endosymbiont of Litomosoides sigmodontis
KEGG pathway wel01212
Organism: Wolbachia endosymbiont of Litomosoides sigmodontis (Prokaryotes > Bacteria > Alphaproteobacteria > Wolbachia)
Derived from the reference map by orthology, which does not show that the pathway is active here.
Class: Pathway map

Fatty acid biosynthesis, elongation (module M00083, complete in this genome):
1. Acetyl-[acyl-carrier protein] + Malonyl-[acyl-carrier protein] => Acetoacetyl-[acp]. Acetyl-[acyl-carrier protein] + Malonyl-[acyl-carrier protein] <=> Acetoacetyl-[acp] + CO2 + Acyl-carrier protein (R04355, EC 2.3.1.179). Catalysed by 3-oxoacyl-[acyl-carrier-protein] synthase II: fabF (GOY07_03070).
2. Acetoacetyl-[acp] => (3R)-3-Hydroxybutanoyl-[acyl-carrier protein]. (3R)-3-Hydroxybutanoyl-[acyl-carrier protein] + NADP+ <=> Acetoacetyl-[acp] + NADPH + H+ (R04533, EC 1.1.1.100). Catalysed by 3-oxoacyl-[acyl-carrier protein] reductase: fabG (GOY07_01230).
3. (3R)-3-Hydroxybutanoyl-[acyl-carrier protein] => But-2-enoyl-[acyl-carrier protein]. (3R)-3-Hydroxybutanoyl-[acyl-carrier protein] <=> But-2-enoyl-[acyl-carrier protein] + H2O (R04428, EC 4.2.1.59). Catalysed by 3-hydroxyacyl-[acyl-carrier-protein] dehydratase: fabZ (GOY07_03725).
4. But-2-enoyl-[acyl-carrier protein] => Butyryl-[acp]. Butyryl-[acp] + NAD+ <=> But-2-enoyl-[acyl-carrier protein] + NADH + H+ (R04429, EC 1.3.1.9). Catalysed by enoyl-[acyl-carrier protein] reductase I: GOY07_02895; enoyl-[acyl-carrier protein] reductase II: GOY07_03545. Alternatively: Butyryl-[acp] + NADP+ <=> But-2-enoyl-[acyl-carrier protein] + NADPH + H+ (R04430, EC 1.3.1.10). Catalysed by enoyl-[acyl-carrier protein] reductase I: GOY07_02895.
5. Butyryl-[acp] + Malonyl-[acyl-carrier protein] => 3-Oxohexanoyl-[acp]. Butyryl-[acp] + Malonyl-[acyl-carrier protein] <=> 3-Oxohexanoyl-[acp] + CO2 + Acyl-carrier protein (R04952, EC 2.3.1.179). Catalysed by 3-oxoacyl-[acyl-carrier-protein] synthase II: fabF.
6. 3-Oxohexanoyl-[acp] => (3R)-3-Hydroxyhexanoyl-[acyl-carrier protein]. (3R)-3-Hydroxyhexanoyl-[acyl-carrier protein] + NADP+ <=> 3-Oxohexanoyl-[acp] + NADPH + H+ (R04953, EC 1.1.1.100). Catalysed by 3-oxoacyl-[acyl-carrier protein] reductase: fabG.
7. (3R)-3-Hydroxyhexanoyl-[acyl-carrier protein] => trans-Hex-2-enoyl-[acp]. (3R)-3-Hydroxyhexanoyl-[acyl-carrier protein] <=> trans-Hex-2-enoyl-[acp] + H2O (R04954, EC 4.2.1.59). Catalysed by 3-hydroxyacyl-[acyl-carrier-protein] dehydratase: fabZ.
8. trans-Hex-2-enoyl-[acp] => Hexanoyl-[acp]. Hexanoyl-[acp] + NAD+ <=> trans-Hex-2-enoyl-[acp] + NADH + H+ (R04955, EC 1.3.1.9). Catalysed by enoyl-[acyl-carrier protein] reductase I: GOY07_02895; enoyl-[acyl-carrier protein] reductase II: GOY07_03545. Alternatively: Hexanoyl-[acp] + NADP+ <=> trans-Hex-2-enoyl-[acp] + NADPH + H+ (R04956, EC 1.3.1.10). Catalysed by enoyl-[acyl-carrier protein] reductase I: GOY07_02895.
9. Hexanoyl-[acp] + Malonyl-[acyl-carrier protein] => 3-Oxooctanoyl-[acp]. Hexanoyl-[acp] + Malonyl-[acyl-carrier protein] <=> 3-Oxooctanoyl-[acp] + CO2 + Acyl-carrier protein (R04957, EC 2.3.1.179). Catalysed by 3-oxoacyl-[acyl-carrier-protein] synthase II: fabF.
10. 3-Oxooctanoyl-[acp] => (3R)-3-Hydroxyoctanoyl-[acyl-carrier protein]. (3R)-3-Hydroxyoctanoyl-[acyl-carrier protein] + NADP+ <=> 3-Oxooctanoyl-[acp] + NADPH + H+ (R04536, EC 1.1.1.100). Catalysed by 3-oxoacyl-[acyl-carrier protein] reductase: fabG.
11. (3R)-3-Hydroxyoctanoyl-[acyl-carrier protein] => trans-Oct-2-enoyl-[acp]. (3R)-3-Hydroxyoctanoyl-[acyl-carrier protein] <=> trans-Oct-2-enoyl-[acp] + H2O (R04537, EC 4.2.1.59). Catalysed by 3-hydroxyacyl-[acyl-carrier-protein] dehydratase: fabZ.
12. trans-Oct-2-enoyl-[acp] => Octanoyl-[acp]. Octanoyl-[acp] + NAD+ <=> trans-Oct-2-enoyl-[acp] + NADH + H+ (R04958, EC 1.3.1.9). Catalysed by enoyl-[acyl-carrier protein] reductase I: GOY07_02895; enoyl-[acyl-carrier protein] reductase II: GOY07_03545. Alternatively: Octanoyl-[acp] + NADP+ <=> trans-Oct-2-enoyl-[acp] + NADPH + H+ (R04959, EC 1.3.1.10). Catalysed by enoyl-[acyl-carrier protein] reductase I: GOY07_02895.
13. Octanoyl-[acp] + Malonyl-[acyl-carrier protein] => 3-Oxodecanoyl-[acp]. Octanoyl-[acp] + Malonyl-[acyl-carrier protein] <=> 3-Oxodecanoyl-[acp] + CO2 + Acyl-carrier protein (R04960, EC 2.3.1.179). Catalysed by 3-oxoacyl-[acyl-carrier-protein] synthase II: fabF.
14. 3-Oxodecanoyl-[acp] => (3R)-3-Hydroxydecanoyl-[acyl-carrier protein]. (3R)-3-Hydroxydecanoyl-[acyl-carrier protein] + NADP+ <=> 3-Oxodecanoyl-[acp] + NADPH (R04534, EC 1.1.1.100). Catalysed by 3-oxoacyl-[acyl-carrier protein] reductase: fabG.
15. (3R)-3-Hydroxydecanoyl-[acyl-carrier protein] => trans-Dec-2-enoyl-[acp]. (3R)-3-Hydroxydecanoyl-[acyl-carrier protein] <=> trans-Dec-2-enoyl-[acp] + H2O (R04535, EC 4.2.1.59). Catalysed by 3-hydroxyacyl-[acyl-carrier-protein] dehydratase: fabZ.
16. trans-Dec-2-enoyl-[acp] => Decanoyl-[acp]. Decanoyl-[acp] + NAD+ <=> trans-Dec-2-enoyl-[acp] + NADH + H+ (R04961, EC 1.3.1.9). Catalysed by enoyl-[acyl-carrier protein] reductase I: GOY07_02895; enoyl-[acyl-carrier protein] reductase II: GOY07_03545. Alternatively: Decanoyl-[acp] + NADP+ <=> trans-Dec-2-enoyl-[acp] + NADPH + H+ (R04962, EC 1.3.1.10). Catalysed by enoyl-[acyl-carrier protein] reductase I: GOY07_02895.
17. Decanoyl-[acp] + Malonyl-[acyl-carrier protein] => 3-Oxododecanoyl-[acp]. Decanoyl-[acp] + Malonyl-[acyl-carrier protein] <=> 3-Oxododecanoyl-[acp] + CO2 + Acyl-carrier protein (R04963, EC 2.3.1.179). Catalysed by 3-oxoacyl-[acyl-carrier-protein] synthase II: fabF.
18. 3-Oxododecanoyl-[acp] => (3R)-3-Hydroxydodecanoyl-[acyl-carrier protein]. (3R)-3-Hydroxydodecanoyl-[acyl-carrier protein] + NADP+ <=> 3-Oxododecanoyl-[acp] + NADPH + H+ (R04964, EC 1.1.1.100). Catalysed by 3-oxoacyl-[acyl-carrier protein] reductase: fabG.
19. (3R)-3-Hydroxydodecanoyl-[acyl-carrier protein] => trans-Dodec-2-enoyl-[acp]. (3R)-3-Hydroxydodecanoyl-[acyl-carrier protein] <=> trans-Dodec-2-enoyl-[acp] + H2O (R04965, EC 4.2.1.59). Catalysed by 3-hydroxyacyl-[acyl-carrier-protein] dehydratase: fabZ.
20. trans-Dodec-2-enoyl-[acp] => Dodecanoyl-[acyl-carrier protein]. Dodecanoyl-[acyl-carrier protein] + NAD+ <=> trans-Dodec-2-enoyl-[acp] + NADH + H+ (R04724, EC 1.3.1.9). Catalysed by enoyl-[acyl-carrier protein] reductase I: GOY07_02895; enoyl-[acyl-carrier protein] reductase II: GOY07_03545. Alternatively: Dodecanoyl-[acyl-carrier protein] + NADP+ <=> trans-Dodec-2-enoyl-[acp] + NADPH + H+ (R04725, EC 1.3.1.10). Catalysed by enoyl-[acyl-carrier protein] reductase I: GOY07_02895.
21. Dodecanoyl-[acyl-carrier protein] + Malonyl-[acyl-carrier protein] => 3-Oxotetradecanoyl-[acp]. Dodecanoyl-[acyl-carrier protein] + Malonyl-[acyl-carrier protein] <=> 3-Oxotetradecanoyl-[acp] + CO2 + Acyl-carrier protein (R04726, EC 2.3.1.179). Catalysed by 3-oxoacyl-[acyl-carrier-protein] synthase II: fabF.
22. 3-Oxotetradecanoyl-[acp] => (3R)-3-Hydroxytetradecanoyl-[acyl-carrier protein]. (3R)-3-Hydroxytetradecanoyl-[acyl-carrier protein] + NADP+ <=> 3-Oxotetradecanoyl-[acp] + NADPH + H+ (R04566, EC 1.1.1.100). Catalysed by 3-oxoacyl-[acyl-carrier protein] reductase: fabG.
23. (3R)-3-Hydroxytetradecanoyl-[acyl-carrier protein] => trans-Tetradec-2-enoyl-[acp]. (3R)-3-Hydroxytetradecanoyl-[acyl-carrier protein] <=> trans-Tetradec-2-enoyl-[acp] + H2O (R04568, EC 4.2.1.59). Catalysed by 3-hydroxyacyl-[acyl-carrier-protein] dehydratase: fabZ.
24. trans-Tetradec-2-enoyl-[acp] => Tetradecanoyl-[acp]. Tetradecanoyl-[acp] + NAD+ <=> trans-Tetradec-2-enoyl-[acp] + NADH + H+ (R04966, EC 1.3.1.9). Catalysed by enoyl-[acyl-carrier protein] reductase I: GOY07_02895; enoyl-[acyl-carrier protein] reductase II: GOY07_03545. Alternatively: Tetradecanoyl-[acp] + NADP+ <=> trans-Tetradec-2-enoyl-[acp] + NADPH + H+ (R04967, EC 1.3.1.10). Catalysed by enoyl-[acyl-carrier protein] reductase I: GOY07_02895.
25. Tetradecanoyl-[acp] + Malonyl-[acyl-carrier protein] => 3-Oxohexadecanoyl-[acp]. Tetradecanoyl-[acp] + Malonyl-[acyl-carrier protein] <=> 3-Oxohexadecanoyl-[acp] + CO2 + Acyl-carrier protein (R04968, EC 2.3.1.179). Catalysed by 3-oxoacyl-[acyl-carrier-protein] synthase II: fabF.
26. 3-Oxohexadecanoyl-[acp] => (3R)-3-Hydroxypalmitoyl-[acyl-carrier protein]. (3R)-3-Hydroxypalmitoyl-[acyl-carrier protein] + NADP+ <=> 3-Oxohexadecanoyl-[acp] + NADPH + H+ (R04543, EC 1.1.1.100). Catalysed by 3-oxoacyl-[acyl-carrier protein] reductase: fabG.
27. (3R)-3-Hydroxypalmitoyl-[acyl-carrier protein] => trans-Hexadec-2-enoyl-[acp]. (3R)-3-Hydroxypalmitoyl-[acyl-carrier protein] <=> trans-Hexadec-2-enoyl-[acp] + H2O (R04544, EC 4.2.1.59). Catalysed by 3-hydroxyacyl-[acyl-carrier-protein] dehydratase: fabZ.
28. trans-Hexadec-2-enoyl-[acp] => Hexadecanoyl-[acp]. Hexadecanoyl-[acp] + NAD+ <=> trans-Hexadec-2-enoyl-[acp] + NADH + H+ (R04969, EC 1.3.1.9). Catalysed by enoyl-[acyl-carrier protein] reductase I: GOY07_02895; enoyl-[acyl-carrier protein] reductase II: GOY07_03545. Alternatively: Hexadecanoyl-[acp] + NADP+ <=> trans-Hexadec-2-enoyl-[acp] + NADPH + H+ (R04970, EC 1.3.1.10). Catalysed by enoyl-[acyl-carrier protein] reductase I: GOY07_02895.

Fatty acid biosynthesis, initiation (module M00082, partly present):
1. Acetyl-CoA => Malonyl-CoA. Reaction R00742. No gene is listed for this step.
2. Malonyl-CoA => Malonyl-[acyl-carrier protein]. Malonyl-CoA + Acyl-carrier protein <=> CoA + Malonyl-[acyl-carrier protein] (R01626, EC 2.3.1.39). Catalysed by [acyl-carrier-protein] S-malonyltransferase: fabD (GOY07_00730).
3. From the substrate of step 1: Acetyl-CoA => Acetyl-[acyl-carrier protein]. Reaction R01624. No gene is listed for this step.
4. Acetyl-[acyl-carrier protein] + Malonyl-[acyl-carrier protein] => Acetoacetyl-[acp]. Reaction R04355 (fabF), as in step 1 of module M00083.
  Alternative to steps 3-4: Acetyl-CoA + Malonyl-[acyl-carrier protein] => Acetoacetyl-[acp]. Acetyl-CoA + Malonyl-[acyl-carrier protein] <=> Acetoacetyl-[acp] + CoA + CO2 (R10707, EC 2.3.1.180). Catalysed by 3-oxoacyl-[acyl-carrier-protein] synthase III: fabH (GOY07_03195).

Further reactions:
  Hexadecanoyl-[acp] => 3-Oxostearoyl-[acp]. Hexadecanoyl-[acp] + Malonyl-[acyl-carrier protein] <=> 3-Oxostearoyl-[acp] + Acyl-carrier protein + CO2 (R07762, EC 2.3.1.179). Catalysed by 3-oxoacyl-[acyl-carrier-protein] synthase II: fabF.
  3-Oxostearoyl-[acp] => (3R)-3-Hydroxyoctadecanoyl-[acyl-carrier protein]. 3-Oxostearoyl-[acp] + NADPH + H+ <=> (3R)-3-Hydroxyoctadecanoyl-[acyl-carrier protein] + NADP+ (R07763, EC 1.1.1.100). Catalysed by 3-oxoacyl-[acyl-carrier protein] reductase: fabG.
  (3R)-3-Hydroxyoctadecanoyl-[acyl-carrier protein] => (2E)-Octadecenoyl-[acp]. (3R)-3-Hydroxyoctadecanoyl-[acyl-carrier protein] <=> (2E)-Octadecenoyl-[acp] + H2O (R07764, EC 2.3.1.-, 4.2.1.-). Catalysed by 3-hydroxyacyl-[acyl-carrier-protein] dehydratase: fabZ.
  (2E)-Octadecenoyl-[acp] => Octadecanoyl-[acyl-carrier protein]. (2E)-Octadecenoyl-[acp] + NADH + H+ <=> Octadecanoyl-[acyl-carrier protein] + NAD+ (R07765, EC 1.3.1.9). Catalysed by enoyl-[acyl-carrier protein] reductase I: GOY07_02895; enoyl-[acyl-carrier protein] reductase II: GOY07_03545.

Modules complete in this genome:
  Fatty acid biosynthesis, elongation (M00083)
